Automatically generated model for Zebrafish-Full-het - Zebrafish-Full-het (SimonLammmm/ad-pd-retinoid): Nucleotide Salvage Pathway
Organism: an organism or community that the file does not name
56 reactions.
The model file names no subsystems; reactions are grouped by the subsystem or pathway that their identifiers have in BiGG, VMH, KEGG or MetaCyc, so a group may be only a fragment of its pathway.

1. ATP diphosphate-lyase (cyclizing; 3',5'-cyclic-AMP-forming) [plasma membrane] (ADNCYC), EC 4.6.1.1
   ATP -> Diphosphate + CAMP  (cytoplasm)

2. adenosine 3',5'-phosphate 5'-nucleotidohydrolase [cytosol] (PDE1), EC 3.1.4.17
   H2O + CAMP -> AMP + proton  (cytoplasm)

3. ATP:AMP phosphotransferase [cytosol] (ADK1), EC 2.7.4.3
   ATP + AMP <-> 2 ADP  (cytoplasm)

4. ATP:UDP phosphotransferase [cytosol] (NDPK2), EC 2.7.4.6
   ATP + UDP <-> ADP + UTP  (cytoplasm)

5. Adenosine 5'-monophosphate phosphohydrolase [cytosol] (NTD7), EC 3.1.3.5
   H2O + AMP -> Phosphate + Adenosine  (cytoplasm)

6. ATP:adenosine 5'-phosphotransferase [cytosol] (ADNK1), EC 2.7.1.20
   ATP + Adenosine -> ADP + AMP + proton  (cytoplasm)

7. Adenosine:phosphate alpha-D-ribosyltransferase [cytosol] (PUNP1), EC 2.4.2.1
   Phosphate + Adenosine <-> Adenine + Alpha-D-Ribose 1-phosphate  (cytoplasm)

8. Deoxyadenosine:orthophosphate ribosyltransferase [cytosol] (PUNP2), EC 2.4.2.1
   Phosphate + Deoxyadenosine <-> Adenine + 2-Deoxy-D-ribose 1-phosphate  (cytoplasm)

9. Deoxyguanosine:orthophosphate ribosyltransferase [cytosol] (PUNP4), EC 2.4.2.1
   Phosphate + Deoxyguanosine <-> Guanine + 2-Deoxy-D-ribose 1-phosphate  (cytoplasm)

10. deoxyuridine:orthophosphate 2-deoxy-D-ribosyltransferase; [cytosol] (DURIPP), EC 2.4.2.1
   Phosphate + Deoxyuridine <-> Uracil + 2-Deoxy-D-ribose 1-phosphate  (cytoplasm)

11. UMP:diphosphate phospho-alpha-D-ribosyltransferase [cytosol] (UPPRT), EC 2.4.2.9
   Diphosphate + UMP <-> Uracil + 5-Phospho-alpha-D-ribose 1-diphosphate  (cytoplasm)

12. Uridine:phosphate alpha-D-ribosyltransferase [cytosol] (PYNP2r), EC 2.4.2.3
   Phosphate + Uridine <-> Uracil + Alpha-D-Ribose 1-phosphate  (cytoplasm)

13. guanosine:phosphate alpha-D-ribosyltransferase [cytosol] (PUNP3), EC 2.4.2.1
   Phosphate + Guanosine <-> Guanine + Alpha-D-Ribose 1-phosphate  (cytoplasm)

14. Guanine aminohydrolase [cytosol] (GUAD), EC 3.5.4.3
   H2O + Guanine -> Ammonia + Xanthine  (cytoplasm)

15. Xanthosine:orthophosphate ribosyltransferase [cytosol] (PUNP7), EC 2.4.2.1
   Phosphate + Xanthosine <-> Xanthine + Alpha-D-Ribose 1-phosphate  (cytoplasm)

16. AMP:diphosphate phospho-D-ribosyltransferase [cytosol] (ADPT), EC 2.4.2.7, 2.4.2.8
   Diphosphate + AMP -> 5-Phospho-alpha-D-ribose 1-diphosphate + Adenine  (cytoplasm)

17. ATP:GDP phosphotransferase [cytosol] (NDPK1), EC 2.7.4.6
   ATP + GDP <-> ADP + GTP  (cytoplasm)

18. GTP:pyruvate 2-O-phosphotransferase [cytosol] (PYK3), EC 2.7.1.40
   Pyruvate + GTP + proton -> GDP + Phosphoenolpyruvate  (cytoplasm)

19. GTP diphosphate-lyase (cyclizing; 3',5'-cyclic-GMP-forming) [plasma membrane] (GUACYC), EC 4.6.1.2, 4.6.1.1
   GTP -> Diphosphate + 3',5'-Cyclic GMP  (cytoplasm)

20. Guanosine 3',5'-cyclic phosphate 5'-nucleotidohydrolase [cytosol] (PDE4), EC 3.1.4.17, 3.1.4.35
   H2O + 3',5'-Cyclic GMP -> GMP  (cytoplasm)

21. ATP:GMP phosphotransferase [cytosol] (GK1), EC 2.7.4.8
   ATP + GMP <-> ADP + GDP  (cytoplasm)

22. Guanosine 5'-monophosphate phosphohydrolase [cytosol] (NTD9), EC 3.1.3.5
   H2O + GMP -> Phosphate + Guanosine  (cytoplasm)

23. GMP:diphosphate 5-phospho-alpha-D-ribosyltransferase [cytosol] (GUAPRT), EC 2.4.2.7, 2.4.2.8
   Diphosphate + GMP -> 5-Phospho-alpha-D-ribose 1-diphosphate + Guanine  (cytoplasm)

24. Cytidine-5'-monophosphate phosphohydrolase [cytosol] (NTD4), EC 3.1.3.5
   H2O + CMP -> Phosphate + Cytidine  (cytoplasm)

25. ATP:cytidine 5'-phosphotransferase [cytosol] (CYTDK1), EC 2.7.1.48
   ATP + Cytidine -> ADP + CMP  (cytoplasm)

26. Cytidine aminohydrolase [cytosol] (CYTD), EC 3.5.4.5
   H2O + Cytidine -> Ammonia + Uridine  (cytoplasm)

27. ATP:uridine 5'-phosphotransferase [cytosol] (URIK1), EC 2.7.1.48
   ATP + Uridine -> ADP + UMP  (cytoplasm)

28. ATP:UMP phosphotransferase [cytosol] (UMPK), EC 2.7.4.14
   ATP + UMP <-> ADP + UDP  (cytoplasm)

29. Uridine 5'-monophosphate phosphohydrolase [cytosol] (NTD2), EC 3.1.3.5
   H2O + UMP -> Phosphate + Uridine  (cytoplasm)

30. GTP:uridine 5'-phosphotransferase [cytosol] (URIK2), EC 2.7.1.48
   GTP + Uridine -> GDP + UMP  (cytoplasm)

31. ATP:CMP phosphotransferase [cytosol] (CYTK1), EC 2.7.4.14
   ATP + CMP <-> ADP + CDP  (cytoplasm)

32. ATP:CDP phosphotransferase [cytosol] (NDPK3), EC 2.7.4.6
   ATP + CDP <-> ADP + CTP  (cytoplasm)

33. 2'-Deoxycytidine diphosphate:oxidized-thioredoxin 2'-oxidoreductase [cytosol] (RNDR3), EC 1.17.4.1
   CDP + Reduced thioredoxin -> H2O + Oxidized thioredoxin + DCDP  (cytoplasm)

34. ATP:dCDP phosphotransferase [cytosol] (NDPK7), EC 2.7.4.6
   ATP + DCDP <-> ADP + DCTP  (cytoplasm)

35. ADP-ribose ribophosphohydrolase [cytosol] (ADPRDP), EC 3.6.1.13
   H2O + ADPribose -> AMP + Ribose 5-phosphate  (cytoplasm)

36. ATP:dAMP phosphotransferase [cytosol] (DADK), EC 2.7.4.3
   ATP + DAMP <-> ADP + DADP  (cytoplasm)

37. ATP:dADP phosphotransferase [cytosol] (NDPK8), EC 2.7.4.6
   ATP + DADP <-> ADP + DATP  (cytoplasm)

38. 2'-Deoxyguanosine 5'-monophosphate phosphohydrolase [cytosol] (NTD8), EC 3.1.3.5
   H2O + DGMP -> Phosphate + Deoxyguanosine  (cytoplasm)

39. 2'-Deoxyadenosine 5'-diphosphate:oxidized-thioredoxin 2'-oxidoreductase [cytosol] (RNDR1), EC 1.17.4.1
   ADP + Reduced thioredoxin -> H2O + DADP + Oxidized thioredoxin  (cytoplasm)

40. 2'-Deoxyuridine 5'-diphosphate:oxidized-thioredoxin 2'-oxidoreductase [cytosol] (RNDR4), EC 1.17.4.1
   UDP + Reduced thioredoxin -> H2O + Oxidized thioredoxin + DUDP  (cytoplasm)

41. ATP:dUDP phosphotransferase [cytosol] (NDPK6), EC 2.7.4.6
   ATP + DUDP <-> ADP + DUTP  (cytoplasm)

42. dUTP nucleotidohydrolase [cytosol] (DUTPDP), EC 3.6.1.23, 3.6.1.19
   H2O + DUTP -> Diphosphate + DUMP  (cytoplasm)

43. 5,10-Methylenetetrahydrofolate:dUMP C-methyltransferase [cytosol] (TMDS), EC 2.1.1.45
   5,10-Methylenetetrahydrofolate + DUMP -> DTMP + 7,8-Dihydrofolate  (cytoplasm)

44. Thymidylate 5'-phosphohydrolase [cytosol] (NTD5), EC 3.1.3.5
   H2O + DTMP -> Phosphate + Thymidine  (cytoplasm)

45. ATP:thymidine 5'-phosphotransferase [cytosol] (TMDK1), EC 2.7.1.21
   ATP + Thymidine -> ADP + DTMP  (cytoplasm)

46. ATP:dTMP phosphotransferase [cytosol] (DTMPK), EC 2.7.4.9
   ATP + DTMP -> ADP + DTDP  (cytoplasm)

47. ATP:dTDP phosphotransferase [cytosol] (NDPK4), EC 2.7.4.6
   ATP + DTDP <-> ADP + DTTP  (cytoplasm)

48. 2'-Deoxyuridine 5'-diphosphate:oxidized-thioredoxin 2'-oxidoreductase [nucleus] (RNDR4n), EC 1.17.4.1
   UDP + Reduced thioredoxin -> H2O + Oxidized thioredoxin + DUDP  (nucleoplasm)

49. 2'-Deoxyguanosine 5'-diphosphate:oxidized-thioredoxin 2'-oxidoreductase [cytosol] (RNDR2), EC 1.17.4.1
   GDP + Reduced thioredoxin -> H2O + Oxidized thioredoxin + DGDP  (cytoplasm)

50. ATP:dGDP phosphotransferase [cytosol] (NDPK5), EC 2.7.4.6
   ATP + DGDP <-> ADP + DGTP  (cytoplasm)

51. 2'-Deoxyguanosine 5'-diphosphate:oxidized-thioredoxin 2'-oxidoreductase [nucleus] (RNDR2n), EC 1.17.4.1
   GDP + Reduced thioredoxin -> H2O + Oxidized thioredoxin + DGDP  (nucleoplasm)

52. 2'-Deoxycytidine diphosphate:oxidized-thioredoxin 2'-oxidoreductase [nucleus] (RNDR3n), EC 1.17.4.1
   CDP + Reduced thioredoxin -> H2O + Oxidized thioredoxin + DCDP  (nucleoplasm)

53. 2'-Deoxyadenosine 5'-monophosphate phosphohydrolase [cytosol] (NTD6), EC 3.1.3.5
   H2O + DAMP -> Phosphate + Deoxyadenosine  (cytoplasm)

54. ATP:deoxyuridine 5'-phosphotransferase [cytosol] (DURIK1), EC 2.7.1.21
   ATP + Deoxyuridine -> ADP + DUMP  (cytoplasm)

55. Xanthosine 5'-phosphate phosphohydrolase [cytosol] (NTD10), EC 3.1.3.5
   H2O + Xanthosine 5'-phosphate -> Phosphate + Xanthosine  (cytoplasm)

56. N-Formyl-L-aspartate amidohydrolase [plasma membrane] (ADK3), EC 2.7.4.10, 2.7.4.4
   AMP + GTP <-> ADP + GDP  (cytoplasm)